657310.3 (emmamglass/PATHGENN): Sphingolipid metabolism
Organism: Enterococcus faecalis
4 reactions and 4 genes.
The model file names no subsystems; reactions are grouped by the subsystem or pathway that their identifiers have in BiGG, VMH, KEGG or MetaCyc, so a group may be only a fragment of its pathway.
The model names genes by KEGG entries, such as vir:X953_15095. These are probably homologs, not this organism's own genes.

- Sulfatide + H2O <=> Sulfate + H+ + Cerebroside in the cytosol. Sulfatide sulfohydrolase (EC 3.1.6.1, 3.1.6.8), encoded by vir:X953_15095.
- Cerebroside + 5-acetamido-3,5-dideoxy-D-glycero-beta-D-galacto-non-2-ulopyranosonate <=> GM4 + H2O in the cytosol. Acylneuraminyl hydrolase (EC 3.2.1.18), encoded by roo:G5S37_06950.
- LacCer + H2O <=> alpha-D-Galactose + Glucocerebroside in the cytosol. R06099 (EC 3.2.1.23), encoded by pmw:B2K_29645.
- H2O + Glucocerebroside <=> Ceramide + ALPHA-D-GLUCOSE in the cytosol. D-Glucosyl-N-acylsphingosine glucohydrolase (EC 3.2.1.45), encoded by pjd:Pjdr2_3554.

Genes: roo:G5S37_06950, vir:X953_15095, pmw:B2K_29645, pjd:Pjdr2_3554